Exchange and demand reactions in Ruminococcus flavefaciens MC2020
Subsystem of EMBL GEMs Ruminococcus flavefaciens MC2020, a genome-scale metabolic model of Ruminococcus flavefaciens MC2020. It holds 125 reactions.

Boundary reactions, extracellular space, both ways: (S)-Propane-1,2-diol; D-Glucose; H2O; Meso-2,6-Diaminoheptanedioate; H+; Bicarbonate; 2-Phosphoglycolate; 3-Oxoadipate; L-alanine-D-glutamate-meso-2,6-diaminoheptanedioate; 4-Aminobenzoate; L-Alanine; Chloride; L-alanine-D-glutamate-meso-2,6-diaminoheptanedioate-D-alanine; 5-Methylthio-D-ribose; L Arabinitol; Acetaldehyde; Choline; N-Acetyl-D-mannosamine; Phosphate; Ammonium; L-Malate; D-Alanyl-D-alanine; D-Alanine; Glycine; Cys-Gly; Maltotriose; N-Acetyl-D-glucosamine(anhydrous)N-Acetylmuramic acid; D Arabinose; Fe3+; L-Lysine; Ornithine; Potassium; L-Proline; Butyrate (n-C4:0); Benzoate; Calcium; 1,5-Diaminopentane; Cellulose (n=4 repeating units); Citrate; L-Citrulline; Magnesium; Mn2+; Co2+; Zinc; Succinate; Cold adapted KDO(2)-lipid (A); CO2; Cu2+; O2; Decanoate (n-C10:0); D-Serine; Celluose (n=500 repeating units, beta-1,4 glc); Octadecenoate (n-C18:1); Fe2+; Enterochelin; Fe-enterobactin; Folate; Fumarate; Sn-Glycero-3-phosphoethanolamine; Glycerophosphoglycerol; Galactitol; Reduced glutathione; D-Glucuronate; Beta-1,3/1,4-glucan (Barley, n=1500, Glc beta1->3,4 Glc); Beta-1,3/1,4-glucan (Barley, n=6, Glc beta1->3,4 Glc); Beta-1,3/1,4-glucan (Barley, n=4, Glc beta1->3,4 Glc); D-Glutamate; Glycerol 3-phosphate; Glycine betaine; Glycolate; Glycerol; Oxidized glutathione; Hydrogen peroxide; Hydrogen sulfide; 3-hydroxycinnamic acid; 4-Hydroxyphenylacetate; Indole 3 acetaldehyde; Lactose; L-Lactate; Laminaribiose; Laminarin (n=30 repeat units, beta -1,3 glc); Maltoheptaose; D-Mannose 1-phosphate; Two linked disacharide pentapeptide murein units (uncrosslinked, middle of chain); Two disacharide linked murein units, pentapeptide crosslinked tetrapeptide (A2pm->D-ala) (middle of chain); Two disacharide linked murein units, pentapeptide corsslinked tripeptide (A2pm->A2pm) (middle of chain); Three linked disacharide pentapeptide murein units (uncrosslinked, middle of chain); Three disacharide linked murein units (pentapeptide crosslinked tetrapeptide (A2pm->D-ala) tetrapeptide corsslinked tetrapeptide (A2pm->D-ala)) (middle of chain); Two disacharide linked murein units, tetrapeptide corsslinked tetrapeptide (A2pm->D-ala) (middle of chain); Three disacharide linked murein units (tetrapeptide crosslinked tetrapeptide (A2pm->D-ala) & tetrapeptide corsslinked tetrapeptide (A2pm->D-ala)) (middle of chain); Two linked disacharide pentapeptide and tetrapeptide murein units (uncrosslinked, middle of chain); Two linked disacharide tetrapeptide murein units (uncrosslinked, middle of chain); Two linked disacharide tetrapeptide and tripeptide murein units (uncrosslinked, middle of chain); Two linked disacharide pentapeptide and tripeptide murein units (uncrosslinked, middle of chain); Melibiose; Undecaprenyl-diphospho-N-acetylmuramoyl-(N-acetylglucosamine)-L-ala-D-glu-meso-2,6-diaminopimeloyl-D-ala-D-ala; Undecaprenyl diphosphate; Nitrite; Nitrate; Octanoate (n-C8:0); L Ornithine; Phenylacetic acid; Phthiocerol dimycocerosate A (Mtb); (R)-Pantothenate; Propionate (n-C3:0); Pullulan (n=1200 repeat units, alpha-1,4 and alph-1,6 bounds); Sulfate; Spermidine; Urea; D-Ribose; Salmochelin-S4-Fe-III; Salmochelin-S4; Sulfur; Undecaprenyl phosphate; Uracil; Xanthine; Xanthosine; Xylan (12 backbone units, 3 glcur side chain); Xylan (4 backbone units, 1 glcur side chain); Xylan (8 backbone units, 2 glcur side chain); Xylotriose; L-Xylulose.
Boundary reactions, cytosol, leaves the system: P-Cresol; 4-Hydroxy-benzyl alcohol; 5'-deoxyribose.